# ErbB signaling pathway - Canis lupus dingo (dingo)
KEGG pathway clud04012
Organism: Canis lupus dingo (dingo) (Eukaryotes > Animals > Mammals > Carnivora)
Genes are placed on KEGG's reference pathway by orthology. The organism may not use every step.
Class: Environmental Information Processing > Signal transduction

The ErbB family of receptor tyrosine kinases (RTKs) couples binding of extracellular growth factor ligands to intracellular signaling pathways regulating diverse biologic responses, including proliferation, differentiation, cell motility, and survival. Ligand binding to the four closely related members of this RTK family -epidermal growth factor receptor (EGFR, also known as ErbB-1 or HER1), ErbB-2 (HER2), ErbB-3 (HER3), and ErbB-4 (HER4)-induces the formation of receptor homo- and heterodimers and the activation of the intrinsic kinase domain, resulting in phosphorylation on specific tyrosine residues (pY) within the cytoplasmic tail. Signaling effectors containing binding pockets for pY-containing peptides are recruited to activated receptors and induce the various signaling pathways. The Shc- and/or Grb2-activated mitogen-activated protein kinase (MAPK) pathway is a common target downstream of all ErbB receptors. Similarly, the phosphatidylinositol-3-kinase (PI-3K) pathway is directly or indirectly activated by most ErbBs. Several cytoplasmic docking proteins appear to be recruited by specific ErbB receptors and less exploited by others. These include the adaptors Crk, Nck, the phospholipase C gamma (PLCgamma), the intracellular tyrosine kinase Src, or the Cbl E3 ubiquitin protein ligase.

Interactions and regulation (reference wiring, genes placed by orthology)
Key: -> activation, -| inhibition, => induced expression, =| repressed expression, --- binding, -+- dissociation, ..> indirect effect, -/- lost interaction, ... state change.
EGF -> 112661500 [EGFR]
112661500 [EGFR] -> PLCG1/PLCG2; 112655519 [STAT5A]/112655520 [STAT5B]; CRK/CRKL; SHC1 group (SHC1, SHC2, SHC3, SHC4) (phosphorylation)
112661500 [EGFR] -> SRC; GRB2
PLCG1/PLCG2 is linked to CAMK2D group (CAMK2D, CAMK2B, CAMK2A, CAMK2G) via D-myo-Inositol 1,4,5-trisphosphate
PLCG1/PLCG2 is linked to PRKCA/PRKCB/PRKCG via Diacylglycerol
SRC -> PTK2 (phosphorylation)
CRK/CRKL -> ABL1/ABL2
SHC1 group -> GRB2
GRB2 -> SOS2/SOS1
SOS2/SOS1 -> HRAS/KRAS/NRAS
HRAS/KRAS/NRAS -> BRAF/RAF1/ARAF
BRAF/RAF1/ARAF -> MAP2K1/MAP2K2 (phosphorylation)
MAP2K1/MAP2K2 -> MAPK3/MAPK1/112669083 [ERK] (phosphorylation)
MAPK3/MAPK1/112669083 [ERK] -> MYC; ELK1 (phosphorylation)
GRB2 -> GAB1
GAB1 -> PIK3CD group (PIK3CD, PIK3CB, PIK3CA, PIK3R2, PIK3R1, PIK3R3)
PIK3CD group is linked to AKT1/AKT3/AKT2 via Phosphatidylinositol-3,4,5-trisphosphate
AKT1/AKT3/AKT2 -> MTOR (phosphorylation)
AKT1/AKT3/AKT2 -| BAD; GSK3B; CDKN1B; CDKN1A (phosphorylation)
MTOR -> RPS6KB1/RPS6KB2 (phosphorylation)
MTOR -| EIF4EBP1 (phosphorylation)
112661500 [EGFR] -> PLCG1/PLCG2; CBL/CBLB; 112655519 [STAT5A]/112655520 [STAT5B]; CRK/CRKL (phosphorylation)
112661500 [EGFR] -> SRC; GRB2
112661500 [EGFR] ..> NCK1/NCK2
NCK1/NCK2 -> PAK1 group (PAK1, PAK2, PAK3, PAK4, PAK5, PAK6)
PAK1 group ..> MAP2K4/MAP2K7
MAP2K4/MAP2K7 -> MAPK10/MAPK9/MAPK8 (phosphorylation)
MAPK10/MAPK9/MAPK8 -> JUN; ELK1 (phosphorylation)
TGFA -> 112661500 [EGFR]
AREG -> 112661500 [EGFR]
BTC -> 112661500 [EGFR]; ERBB4
ERBB4 -> SHC1 group (phosphorylation)
ERBB4 -> GRB2; PIK3CD group
ERBB4 -> 112655519 [STAT5A]/112655520 [STAT5B] (phosphorylation)
HBEGF -> 112661500 [EGFR]; ERBB4
EREG -> 112661500 [EGFR]; ERBB4
ERBB2 -> SHC1 group (phosphorylation)
ERBB2 -> GRB2
NRG1 -> ERBB3; ERBB4
ERBB3 -> PIK3CD group
NRG2 -> ERBB3; ERBB4
the complex of ERBB3 + ERBB2 -> SHC1 group (phosphorylation)
the complex of ERBB3 + ERBB2 -> GRB2
NRG3 -> ERBB4
NRG4 -> ERBB4
the complex of ERBB4 + ERBB2 -> SHC1 group (phosphorylation)
the complex of ERBB4 + ERBB2 -> GRB2; PIK3CD group

Genes
EGF (112671646): pro-epidermal growth factor isoform X1 [K04357]
TGFA (112674472): protransforming growth factor alpha [K08774]
AREG (112652277): amphiregulin [K09782]
112661500: epidermal growth factor receptor isoform X1 [K04361; EC 2.7.10.1]
ERBB2 (112655065): receptor tyrosine-protein kinase erbB-2 isoform X1 [K05083; EC 2.7.10.1]
PLCG1 (112673956): 1-phosphatidylinositol 4,5-bisphosphate phosphodiesterase gamma-1 isoform X3 [K01116; EC 3.1.4.11]
PLCG2 (112646723): 1-phosphatidylinositol 4,5-bisphosphate phosphodiesterase gamma-2 [K05859; EC 3.1.4.11]
CAMK2D (112671686): calcium/calmodulin-dependent protein kinase type II subunit delta isoform X1 [K04515; EC 2.7.11.17]
CAMK2B (112650738): calcium/calmodulin-dependent protein kinase type II subunit beta isoform X2 [K04515; EC 2.7.11.17]
CAMK2A (112651229): calcium/calmodulin-dependent protein kinase type II subunit alpha isoform X1 [K04515; EC 2.7.11.17]
CAMK2G (112651948): calcium/calmodulin-dependent protein kinase type II subunit gamma isoform X1 [K04515; EC 2.7.11.17]
PRKCA (112652873): protein kinase C alpha type isoform X1 [K02677; EC 2.7.11.13]
PRKCB (112640230): protein kinase C beta type isoform X1 [K19662; EC 2.7.11.13]
PRKCG (112645036): protein kinase C gamma type [K19663; EC 2.7.11.13]
CBL (112671204): E3 ubiquitin-protein ligase CBL isoform X2 [K04707; EC 2.3.2.27]
CBLB (112679007): E3 ubiquitin-protein ligase CBL-B isoform X1 [K22517; EC 2.3.2.27]
112655519: signal transducer and activator of transcription 5A isoform X1 [K11223]
112655520: signal transducer and activator of transcription 5B isoform X1 [K11224]
SRC (112673919): proto-oncogene tyrosine-protein kinase Src isoform X1 [K05704; EC 2.7.10.2]
PTK2 (112662017): focal adhesion kinase 1 isoform X1 [K05725; EC 2.7.10.2]
CRK (112677583): adapter molecule crk isoform X1 [K04438]
CRKL (112677012): crk-like protein isoform X1 [K04438]
ABL1 (112677338): tyrosine-protein kinase ABL1 isoform X1 [K06619; EC 2.7.10.2]
ABL2 (112648535): tyrosine-protein kinase ABL2 isoform X1 [K08887; EC 2.7.10.2]
NCK1 (112661175): cytoplasmic protein NCK1 isoform X1 [K07365]
NCK2 (112669668): cytoplasmic protein NCK2 [K19862]
PAK1 (112642133): serine/threonine-protein kinase PAK 1 [K04409; EC 2.7.11.1]
PAK2 (112676536): serine/threonine-protein kinase PAK 2 isoform X1 [K04410; EC 2.7.11.1]
PAK3 (112649243): serine/threonine-protein kinase PAK 3 isoform X1 [K05733; EC 2.7.11.1]
PAK4 (112645492): serine/threonine-protein kinase PAK 4 isoform X1 [K05734; EC 2.7.11.1]
PAK5 (112673605): serine/threonine-protein kinase PAK 5 isoform X1 [K05736; EC 2.7.11.1]
PAK6 (112676129): serine/threonine-protein kinase PAK 6 isoform X1 [K05735; EC 2.7.11.1]
MAP2K4 (112647348): dual specificity mitogen-activated protein kinase kinase 4 isoform X1 [K04430; EC 2.7.12.2]
MAP2K7 (112666418): dual specificity mitogen-activated protein kinase kinase 7 isoform X1 [K04431; EC 2.7.12.2]
MAPK10 (112645941): mitogen-activated protein kinase 10 isoform X1 [K04440; EC 2.7.11.24]
MAPK9 (112659577): mitogen-activated protein kinase 9 isoform X1 [K04440; EC 2.7.11.24]
MAPK8 (112671968): mitogen-activated protein kinase 8 isoform X3 [K04440; EC 2.7.11.24]
JUN (112647115): transcription factor Jun [K04448]
ELK1 (112673250): ETS domain-containing protein Elk-1 [K04375]
BTC (112652395): probetacellulin isoform X1 [K09783]
HBEGF (112658975): proheparin-binding EGF-like growth factor isoform X1 [K08523]
EREG (112652315): proepiregulin [K09784]
ERBB3 (112678033): receptor tyrosine-protein kinase erbB-3 [K05084; EC 2.7.10.1]
NRG1 (112644371): pro-neuregulin-1, membrane-bound isoform isoform X4 [K05455]
NRG2 (112658920): pro-neuregulin-2, membrane-bound isoform isoform X3 [K05456]
ERBB4 (112656400): receptor tyrosine-protein kinase erbB-4 isoform X2 [K05085; EC 2.7.10.1]
SHC1 (112648956): SHC-transforming protein 1 isoform X1 [K06279]
SHC2 (112666141): SHC-transforming protein 2 isoform X3 [K17447]
SHC3 (112644865): SHC-transforming protein 3 [K17448]
SHC4 (112675960): SHC-transforming protein 4 isoform X1 [K17449]
GRB2 (112672798): growth factor receptor-bound protein 2 [K04364]
SOS2 (112657995): son of sevenless homolog 2 isoform X1 [K03099]
SOS1 (112664493): son of sevenless homolog 1 isoform X1 [K03099]
HRAS (112663536): GTPase HRas isoform X1 [K02833]
KRAS (112665533): GTPase KRas isoform X1 [K07827]
NRAS (112664166): GTPase NRas [K07828]
ARAF (112673245): serine/threonine-protein kinase A-Raf [K08845; EC 2.7.11.1]
BRAF (112650991): serine/threonine-protein kinase B-raf isoform X5 [K04365; EC 2.7.11.1]
RAF1 (112661394): RAF proto-oncogene serine/threonine-protein kinase isoform X1 [K04366; EC 2.7.11.1]
MAP2K1 (112675721): dual specificity mitogen-activated protein kinase kinase 1 [K04368; EC 2.7.12.2]
MAP2K2 (112666294): dual specificity mitogen-activated protein kinase kinase 2 isoform X1 [K04369; EC 2.7.12.2]
MAPK3 (112640050): mitogen-activated protein kinase 3 isoform X1 [K04371; EC 2.7.11.24]
MAPK1 (112677029): mitogen-activated protein kinase 1 [K04371; EC 2.7.11.24]
112669083: mitogen-activated protein kinase 3-like [K04371; EC 2.7.11.24]
MYC (112662261): myc proto-oncogene protein [K04377]
GAB1 (112669327): GRB2-associated-binding protein 1 isoform X1 [K09593]
NRG3 (112651754): pro-neuregulin-3, membrane-bound isoform isoform X1 [K05457]
NRG4 (112678358): pro-neuregulin-4, membrane-bound isoform [K05458]
PIK3CD (112646871): phosphatidylinositol 4,5-bisphosphate 3-kinase catalytic subunit delta isoform isoform X5 [K00922; EC 2.7.1.153]
PIK3CB (112661215): phosphatidylinositol 4,5-bisphosphate 3-kinase catalytic subunit beta isoform [K00922; EC 2.7.1.153]
PIK3CA (112662621): phosphatidylinositol 4,5-bisphosphate 3-kinase catalytic subunit alpha isoform [K00922; EC 2.7.1.153]
PIK3R2 (112666735): phosphatidylinositol 3-kinase regulatory subunit beta [K02649]
PIK3R1 (112660199): phosphatidylinositol 3-kinase regulatory subunit alpha isoform X1 [K02649]
PIK3R3 (112642563): phosphatidylinositol 3-kinase regulatory subunit gamma isoform X1 [K02649]
AKT1 (112658031): RAC-alpha serine/threonine-protein kinase [K04456; EC 2.7.11.1]
AKT3 (112648737): RAC-gamma serine/threonine-protein kinase isoform X1 [K04456; EC 2.7.11.1]
AKT2 (112645463): RAC-beta serine/threonine-protein kinase isoform X1 [K04456; EC 2.7.11.1]
MTOR (112678102): serine/threonine-protein kinase mTOR [K07203; EC 2.7.11.1]
RPS6KB1 (112655510): ribosomal protein S6 kinase beta-1 isoform X1 [K04688; EC 2.7.11.1]
RPS6KB2 (112659290): ribosomal protein S6 kinase beta-2 isoform X1 [K04688; EC 2.7.11.1]
EIF4EBP1 (112648317): eukaryotic translation initiation factor 4E-binding protein 1 [K07205]
BAD (112659359): bcl2-associated agonist of cell death [K02158]
GSK3B (112677588): glycogen synthase kinase-3 beta isoform X3 [K03083; EC 2.7.11.26]
CDKN1B (112665406): cyclin-dependent kinase inhibitor 1B [K06624]
CDKN1A (112641497): cyclin-dependent kinase inhibitor 1 [K06625]

Compounds on the reference map, across all species
Calcium cation; Diacylglycerol; D-myo-Inositol 1,4,5-trisphosphate; Phosphatidylinositol-3,4,5-trisphosphate

Related pathways
MAPK signaling pathway; Calcium signaling pathway; Cell cycle; mTOR signaling pathway; PI3K-Akt signaling pathway; Pancreatic cancer; Endometrial cancer; Glioma; Non-small cell lung cancer
